A KEGG organism pathway
Organism: Staphylococcus aureus subsp. aureus ST228/18583 (MRSA) (Prokaryotes > Bacteria > Bacilli > Staphylococcus)
The steps and any description are KEGG's general ones. This genome's genes are matched to them by orthology.

## Genes
mutS (SAI8T7_1009320): DNA mismatch repair protein MutS [K03555]
mutS2 (SAI8T7_1008150): MutS2 protein [K07456]
mutL (SAI8T7_1009330): DNA mismatch repair protein mutL [K03572]
pcrA (SAI8T7_1014440): ATP-dependent DNA helicase pcrA [K03657; EC 5.6.2.4]
xseA (SAI8T7_1011080): Exodeoxyribonuclease=7 large subunit [K03601; EC 3.1.11.6]
SAI8T7_1011890: Similar to single-strand DNA-specific exonuclease [K07462; EC 3.1.-.-]
ssb (SAI8T7_1002810): Single-stranded DNA-binding protein [K03111]
dnaE (SAI8T7_1012430): DNA polymerase III subunit alpha [K02337; EC 2.7.7.7]
polC (SAI8T7_1009080): DNA polymerase III polC-type [K03763; EC 2.7.7.7]
dnaN (SAI8T7_1000020): DNA polymerase III subunit beta [K02338; EC 2.7.7.7]
dnaX (SAI8T7_1003520): DNA polymerase III gamma and tau subunits [K02343; EC 2.7.7.7]
SAI8T7_1011540: Putative uncharacterized protein [K02340; EC 2.7.7.7]
SAI8T7_1003590: Putative Probable DNA polymerase III delta prime subunit [K02341; EC 2.7.7.7]
SAI8T7_1014340: DNA polymerase III, alpha chain PolC-type [K02342; EC 2.7.7.7]
ligA (SAI8T7_1014430): DNA ligase [K01972; EC 6.5.1.2]

This pathway is Mismatch repair - Staphylococcus aureus subsp. aureus ST228/18583 (MRSA).
KEGG pathway sauy03430
Class: Genetic Information Processing > Replication and repair
